One subsystem of Lactobacillus plantarum strain KLDS1.0391 (Tjmoutinho/Lactobacillus), a genome-scale metabolic model of Lactiplantibacillus plantarum: 16 reactions and 13 genes.
The model file names no subsystems; reactions are grouped by the subsystem or pathway that their identifiers have in BiGG, VMH, KEGG or MetaCyc, so a group may be only a fragment of its pathway.

reaction | equation | compartment | EC | gene rule | PMID
ATP:shikimate 3-phosphotransferase | ATP + Shikimate <-> ADP + H+ + 3-phosphoshikimate | cytosol | 2.7.1.71 | 1590_._465_._peg_._154 | -
Phosphoenolpyruvate:3-phosphoshikimate 5-O-(1-carboxyvinyl)-transferase | Phosphoenolpyruvate + 3-phosphoshikimate -> Phosphate + 5-O--1-Carboxyvinyl-3-phosphoshikimate | cytosol | 2.5.1.19 | - | -
5-O-(1-Carboxyvinyl)-3-phosphoshikimate phosphate-lyase (chorismate-forming) | 5-O--1-Carboxyvinyl-3-phosphoshikimate -> Phosphate + Chorismate | cytosol | 4.2.3.5 | 1590_._465_._peg_._158 | -
Chorismate pyruvate-lyase (amino-accepting) | L-Glutamine + Chorismate -> Pyruvate + L-Glutamate + H+ + Anthranilate | cytosol | 4.1.3.27 | 1590_._465_._peg_._2836 | -
N-(5-Phospho-D-ribosyl)anthranilate:pyrophosphate phosphoribosyl-transferase | Anthranilate + PRPP -> PPi + H+ + N-5-phosphoribosyl-anthranilate | cytosol | 2.4.2.18 | 1590_._465_._peg_._2838 | -
N-(5-Phospho-beta-D-ribosyl)anthranilate ketol-isomerase | N-5-phosphoribosyl-anthranilate <-> 1-(2-carboxyphenylamino)-1-deoxyribulose 5-phosphate | cytosol | 5.3.1.24 | 1590_._465_._peg_._2840 | -
1-(2-Carboxyphenylamino)-1-deoxy-D-ribulose-5-phosphate carboxy-lyase(cyclizing) | H+ + 1-(2-carboxyphenylamino)-1-deoxyribulose 5-phosphate -> H2O + CO2 + Indoleglycerol phosphate | cytosol | 4.1.1.48 | 1590_._465_._peg_._2839 | -
(1S,2R)-1-C-(indol-3-yl)glycerol 3-phosphate D-glyceraldehyde-3-phosphate-lyase | Indoleglycerol phosphate <-> Glyceraldehyde3-phosphate + indol | cytosol | 4.1.2.8, 4.2.1.20 | 1590_._465_._peg_._2841 and 1590_._465_._peg_._2842 | -
L-serine hydro-lyase (adding indole; L-tryptophan-forming) | L-Serine + indol -> H2O + L-Tryptophan | cytosol | 4.2.1.122, 4.2.1.20 | 1590_._465_._peg_._2841 and 1590_._465_._peg_._2842 | -
chorismate pyruvate-lyase (amino-accepting; anthranilate-forming) | NH3 + Chorismate -> H2O + Pyruvate + H+ + Anthranilate | cytosol | 4.1.3.27 | 1590_._465_._peg_._2836 | -
Prephenate:NAD+ oxidoreductase(decarboxylating) | NAD + Prephenate -> NADH + CO2 + p-hydroxyphenylpyruvate | cytosol | 1.3.1.12 | 1590_._465_._peg_._155 | -
Prephenate:NADP+ oxidoreductase(decarboxylating) | NADP + Prephenate -> NADPH + CO2 + p-hydroxyphenylpyruvate | cytosol | 1.3.1.13 | 1590_._465_._peg_._155 | -
Shikimate:NADP+ 3-oxidoreductase | NADP + Shikimate <-> NADPH + H+ + 3-Dehydroshikimate | cytosol | 1.1.1.25, 1.1.1.282 | 1590_._465_._peg_._1743 | -
Phosphoenolpyruvate:D-erythrose-4-phosphate C-(1-carboxyvinyl)transferase (phosphate hydrolysing, 2-carboxy-2-oxoethyl-forming) | H2O + Phosphoenolpyruvate + D-Erythrose4-phosphate -> Phosphate + DAHP | cytosol | 2.5.1.54, 4.1.2.15 | 1590_._465_._peg_._2471 | -
2-Dehydro-3-deoxy-D-arabino-heptonate 7-phosphate phosphate-lyase (cyclyzing) | DAHP -> Phosphate + 5-Dehydroquinate | cytosol | 4.2.3.4 | 1590_._465_._peg_._2472 | -
3-Dehydroquinate hydro-lyase | 5-Dehydroquinate -> H2O + 3-Dehydroshikimate | cytosol | 4.2.1.10 | 1590_._465_._peg_._1745 | -

Subsystem: Phenylalanine, tyrosine and tryptophan biosynthesis